Transport reactions in Homo sapiens (part 6 of 21)
Subsystem of blankName (QuantitativeBiology/ai-hackathon-humangem), a genome-scale metabolic model of Homo sapiens. It holds 4157 reactions and 563 genes.

791. MAR05938
   arginine [extracellular] + isoleucine [cytosol] → arginine [cytosol] + isoleucine [extracellular]
   Genes: SLC7A9 and SLC7A6 and SLC3A1
   Evidence: PMID 14770309, 14770310
   MetaNetX MNXR105934

792. MAR05903
   arginine [cytosol] + isoleucine [extracellular] + Na+ [extracellular] → arginine [extracellular] + isoleucine [cytosol] + Na+ [cytosol]
   Genes: SLC7A6
   Evidence: PMID 14770309, 14770310
   MetaNetX MNXR105899

793. MAR08629
   arginine [extracellular] + Na+ [extracellular] → arginine [cytosol] + Na+ [cytosol]
   MetaNetX MNXR95955

794. MAR06299
   arginine [cytosol] + lysine [mitochondria] + H+ [inner mitochondria] → arginine [mitochondria] + H+ [mitochondria] + lysine [cytosol]
   Genes: SLC25A2
   Evidence: PMID 14598172
   MetaNetX MNXR106275

795. MAR06300
   arginine [mitochondria] + lysine [cytosol] + H+ [inner mitochondria] → arginine [cytosol] + H+ [mitochondria] + lysine [mitochondria]
   Genes: SLC25A2
   Evidence: PMID 14598172
   MetaNetX MNXR106279

796. MAR06308
   arginine [cytosol] + ornithine [mitochondria] + H+ [inner mitochondria] → arginine [mitochondria] + H+ [mitochondria] + ornithine [cytosol]
   Genes: SLC25A15 or SLC25A2
   Evidence: PMID 14598172
   MetaNetX MNXR106283

797. MAR06307
   arginine [mitochondria] + ornithine [cytosol] + H+ [inner mitochondria] → arginine [cytosol] + H+ [mitochondria] + ornithine [mitochondria]
   Genes: SLC25A15 or SLC25A2
   Evidence: PMID 14598172
   MetaNetX MNXR106280

798. MAR06310
   arginine [cytosol] + histidine [mitochondria] + H+ [inner mitochondria] → arginine [mitochondria] + H+ [mitochondria] + histidine [cytosol]
   Genes: SLC25A2
   Evidence: PMID 14598172
   MetaNetX MNXR106286

799. MAR06309
   arginine [mitochondria] + H+ [cytosol] + histidine [cytosol] → arginine [cytosol] + H+ [mitochondria] + histidine [mitochondria]
   Genes: SLC25A2
   Evidence: PMID 14598172
   MetaNetX MNXR100651

800. MAR06312
   arginine [cytosol] + citrulline [mitochondria] + H+ [inner mitochondria] → arginine [mitochondria] + citrulline [cytosol] + H+ [mitochondria]
   Genes: SLC25A2
   Evidence: PMID 14598172
   MetaNetX MNXR106290

801. MAR06311
   arginine [mitochondria] + citrulline [cytosol] + H+ [cytosol] → arginine [cytosol] + citrulline [mitochondria] + H+ [mitochondria]
   Genes: SLC25A2
   Evidence: PMID 14598172
   MetaNetX MNXR106281

802. MAR06323
   arginine [cytosol] + H+ [inner mitochondria] → arginine [mitochondria] + H+ [mitochondria]
   Genes: SLC25A15 or SLC25A2
   Evidence: PMID 14598172, 18406340
   MetaNetX MNXR95954

803. Arginine Mitochondrial Transport via Ornithine Carrier (MAR00079), EC 4.3.2.1
   arginine [cytosol] + H+ [mitochondria] ⇌ arginine [mitochondria] + H+ [cytosol]
   Genes: SLC25A15 or SLC25A2
   Evidence: PMID 14598172, 8132483
   MetaNetX MNXR95954

804. Transport of Glutamine by Y+Lat1 Or Y+Lat2 with Symporter of H (MAR06897)
   arginine [cytosol] + glutamine [extracellular] + H+ [extracellular] → arginine [extracellular] + glutamine [cytosol] + H+ [cytosol]
   Genes: (SLC7A6 and SLC3A2) or (SLC7A7 and SLC3A2)
   Evidence: PMID 11546643, 18195088
   MetaNetX MNXR100264

805. MAR09592
   arginine [extracellular] + chloride [extracellular] + 2 Na+ [extracellular] → arginine [cytosol] + chloride [cytosol] + 2 Na+ [cytosol]
   Genes: SLC6A9 or SLC6A14

806. Transport of L-Histidine by Y+Lat1 Or Y+Lat2 Transporters (MAR07102)
   arginine [cytosol] + histidine [extracellular] + Na+ [extracellular] → arginine [extracellular] + histidine [cytosol] + Na+ [cytosol]
   Genes: (SLC7A6 and SLC3A2) or (SLC7A7 and SLC3A2)
   Evidence: PMID 11546643, 18195088
   MetaNetX MNXR100650

807. Arginine Transport by B0At3 (MAR09871)
   arginine [extracellular] + chloride [extracellular] + Na+ [extracellular] → arginine [cytosol] + chloride [cytosol] + Na+ [cytosol]
   Genes: CLTRN and SLC6A18

808. Transport of Histidine by Y+Lat1 Or Y+Lat2 with Symporter of H (MAR07105)
   arginine [cytosol] + H+ [extracellular] + histidine [extracellular] → arginine [extracellular] + H+ [cytosol] + histidine [cytosol]
   Genes: (SLC7A6 and SLC3A2) or (SLC7A7 and SLC3A2)
   Evidence: PMID 11546643, 18195088
   MetaNetX MNXR100651

809. Putrescine Export via Putrescine/Arginine Antiporter (MAR11804), EC 3.6.3.44
   arginine [extracellular] + putrescine [cytosol] → arginine [cytosol] + putrescine [extracellular]
   Genes: SLC7A7 and SLC3A2

810. Transport of Leucine by Y+Lat1 Or Y+Lat2 with Symporter of H (MAR07151)
   arginine [cytosol] + H+ [extracellular] + leucine [extracellular] → arginine [extracellular] + H+ [cytosol] + leucine [cytosol]
   Genes: (SLC7A6 and SLC3A2) or (SLC7A7 and SLC3A2)
   Evidence: PMID 11546643, 18195088
   MetaNetX MNXR101059

811. Transport by Y+Lat-2 into Extracellular Space (MAR11810)
   arginine [extracellular] + N1-acetylspermidine [cytosol] → arginine [cytosol] + N1-acetylspermidine [extracellular]
   Genes: SLC7A6 and SLC3A2
   Evidence: PMID 18660501

812. Transport of Methionine by Y+Lat1 Or Y+Lat2 with Symporter of H (MAR07153)
   arginine [cytosol] + H+ [extracellular] + methionine [extracellular] → arginine [extracellular] + H+ [cytosol] + methionine [cytosol]
   Genes: (SLC7A6 and SLC3A2) or (SLC7A7 and SLC3A2)
   Evidence: PMID 11546643, 18195088
   MetaNetX MNXR101494

813. MAR05073
   methionine [cytosol] → methionine [extracellular]
   Genes: (SLC7A8 and SLC3A2) or SLC7A2 or SLC7A5 or SLC36A1 or SLC7A1 or SLC43A1 or SLC7A7 or SLC7A3 or SLC43A2
   Evidence: PMID 12930836, 16288981, 911815, 10049700, 10574970, 11389679, 11557028, 11564694, 12824232, 14574404
   MetaNetX MNXR101493

814. MAR05324
   methionine [extracellular] + Na+ [extracellular] → methionine [cytosol] + Na+ [cytosol]
   Genes: SLC6A15 or SLC38A1 or SLC38A2 or SLC38A4 or SLC6A19 or SLC22A5
   Evidence: PMID 12845534
   MetaNetX MNXR101492

815. MAR05461
   glycine [cytosol] + methionine [extracellular] ⇌ glycine [extracellular] + methionine [cytosol]
   Genes: SLC7A5
   Evidence: PMID 14770309, 14770310
   MetaNetX MNXR105506

816. MAR05076
   glycine [extracellular] → glycine [cytosol]
   Genes: (SLC7A8 and SLC3A2) or SLC7A2 or SLC7A5 or SLC36A1 or SLC7A10 or SLC7A1 or SLC43A1 or SLC7A7 or SLC6A18 or SLC7A3 or SLC43A2
   Evidence: PMID 12930836, 16288981, 911815, 10049700, 10574970, 11389679, 11557028, 11564694, 12824232, 14574404
   MetaNetX MNXR100368

817. MAR05459
   glutamine [cytosol] + glycine [extracellular] ⇌ glutamine [extracellular] + glycine [cytosol]
   Genes: SLC7A5
   Evidence: PMID 14770309, 14770310
   MetaNetX MNXR105505

818. MAR05078
   glutamine [cytosol] ⇌ glutamine [extracellular]
   Genes: (SLC7A8 and SLC3A2) or SLC7A2 or SLC7A5 or SLC36A1 or SLC7A1 or SLC43A1 or SLC7A7 or SLC7A3 or SLC43A2
   Evidence: PMID 12930836, 16288981, 911815, 10049700, 10574970, 11389679, 11557028, 11564694, 12824232, 14574404
   MetaNetX MNXR100259

819. MAR05308
   glutamine [extracellular] + Na+ [extracellular] → glutamine [cytosol] + Na+ [cytosol]
   Genes: SLC6A15 or SLC1A5 or SLC38A1 or SLC38A2 or SLC38A4 or SLC6A19
   Evidence: PMID 12845534, 10823827, 11452978, 15632147
   MetaNetX MNXR100261

820. MAR05487
   glutamine [cytosol] + serine [extracellular] ⇌ glutamine [extracellular] + serine [cytosol]
   Genes: SLC7A5 or SLC7A10 or SLC3A2
   Evidence: PMID 14770309, 14770310
   MetaNetX MNXR104341

821. MAR05488
   glutamine [cytosol] + methionine [extracellular] ⇌ glutamine [extracellular] + methionine [cytosol]
   Genes: SLC7A5
   Evidence: PMID 14770309, 14770310
   MetaNetX MNXR105529

822. MAR05489
   glutamine [cytosol] + tryptophan [extracellular] ⇌ glutamine [extracellular] + tryptophan [cytosol]
   Genes: SLC7A5
   Evidence: PMID 14770309, 14770310
   MetaNetX MNXR105530

823. MAR05490
   glutamine [cytosol] + phenylalanine [extracellular] ⇌ glutamine [extracellular] + phenylalanine [cytosol]
   Genes: SLC7A5
   Evidence: PMID 14770309, 14770310
   MetaNetX MNXR105531

824. MAR05491
   glutamine [cytosol] + tyrosine [extracellular] ⇌ glutamine [extracellular] + tyrosine [cytosol]
   Genes: SLC7A5
   Evidence: PMID 14770309, 14770310
   MetaNetX MNXR105532

825. MAR05492
   cysteine [cytosol] + glutamine [extracellular] ⇌ cysteine [extracellular] + glutamine [cytosol]
   Genes: (SLC7A10 and SLC3A2) or (SLC7A5 and SLC3A2)
   Evidence: PMID 14770309, 14770310
   MetaNetX MNXR97000

826. MAR05084
   cysteine [extracellular] → cysteine [cytosol]
   Genes: (SLC7A8 and SLC3A2) or SLC7A2 or SLC7A5 or SLC36A1 or SLC7A10 or SLC7A1 or SLC43A1 or SLC7A7 or SLC7A3 or SLC43A2
   Evidence: PMID 12930836, 16288981, 911815, 10049700, 10574970, 11389679, 11557028, 11564694, 12824232, 14574404
   MetaNetX MNXR97029

827. MAR05465
   cysteine [cytosol] + glycine [extracellular] ⇌ cysteine [extracellular] + glycine [cytosol]
   Genes: (SLC7A8 and SLC3A2) or SLC7A5
   Evidence: PMID 14770309, 14770310
   MetaNetX MNXR97001

828. MAR05504
   cysteine [cytosol] + serine [extracellular] ⇌ cysteine [extracellular] + serine [cytosol]
   Genes: SLC7A5
   Evidence: PMID 14770309, 14770310
   MetaNetX MNXR105543

829. MAR05515
   cysteine [cytosol] + methionine [extracellular] ⇌ cysteine [extracellular] + methionine [cytosol]
   Genes: SLC7A5
   Evidence: PMID 14770309, 14770310
   MetaNetX MNXR105554

830. MAR05525
   cysteine [cytosol] + tryptophan [extracellular] ⇌ cysteine [extracellular] + tryptophan [cytosol]
   Genes: SLC7A5
   Evidence: PMID 14770309, 14770310
   MetaNetX MNXR105563

831. MAR05534
   cysteine [cytosol] + phenylalanine [extracellular] ⇌ cysteine [extracellular] + phenylalanine [cytosol]
   Genes: SLC7A5 or ABCA1
   Evidence: PMID 14770309, 14770310
   MetaNetX MNXR97006

832. MAR05542
   cysteine [cytosol] + tyrosine [extracellular] ⇌ cysteine [extracellular] + tyrosine [cytosol]
   Genes: SLC7A5
   Evidence: PMID 14770309, 14770310
   MetaNetX MNXR105573

833. MAR05550
   cysteine [extracellular] + leucine [cytosol] → cysteine [cytosol] + leucine [extracellular]
   Genes: SLC7A9 and SLC3A1
   Evidence: PMID 14770309, 14770310
   MetaNetX MNXR105581

834. MAR05551
   cysteine [cytosol] + proline [extracellular] ⇌ cysteine [extracellular] + proline [cytosol]
   Genes: SLC7A5
   Evidence: PMID 14770309, 14770310
   MetaNetX MNXR105582

835. MAR05552
   asparagine [cytosol] + cysteine [extracellular] ⇌ asparagine [extracellular] + cysteine [cytosol]
   Genes: SLC7A5
   Evidence: PMID 14770309, 14770310
   MetaNetX MNXR105583

836. MAR05088
   asparagine [extracellular] → asparagine [cytosol]
   Genes: (SLC7A8 and SLC3A2) or SLC7A2 or SLC7A5 or SLC36A1 or SLC7A1 or SLC43A1 or SLC7A7 or SLC7A3 or SLC43A2
   Evidence: PMID 12930836, 16288981, 911815, 10049700, 10574970, 11389679, 11557028, 11564694, 12824232, 14574404
   MetaNetX MNXR96069

837. MAR05468
   asparagine [cytosol] + glycine [extracellular] ⇌ asparagine [extracellular] + glycine [cytosol]
   Genes: SLC7A5
   Evidence: PMID 14770309, 14770310
   MetaNetX MNXR105512

838. MAR05311
   asparagine [extracellular] + Na+ [extracellular] → asparagine [cytosol] + Na+ [cytosol]
   Genes: SLC6A15 or SLC38A1 or SLC38A2 or SLC38A4
   Evidence: PMID 12845534, 10823827, 11452978, 15632147
   MetaNetX MNXR96057

839. MAR05495
   asparagine [cytosol] + glutamine [extracellular] ⇌ asparagine [extracellular] + glutamine [cytosol]
   Genes: SLC7A5
   Evidence: PMID 14770309, 14770310
   MetaNetX MNXR105535

840. MAR05313
   asparagine [extracellular] + H+ [cytosol] + 2 Na+ [extracellular] → asparagine [cytosol] + H+ [extracellular] + 2 Na+ [cytosol]
   Genes: SLC38A5 or SLC38A3
   MetaNetX MNXR96068

841. MAR05507
   asparagine [cytosol] + serine [extracellular] ⇌ asparagine [extracellular] + serine [cytosol]
   Genes: SLC7A5
   Evidence: PMID 14770309, 14770310
   MetaNetX MNXR105546

842. MAR05518
   asparagine [cytosol] + methionine [extracellular] ⇌ asparagine [extracellular] + methionine [cytosol]
   Genes: SLC7A5
   Evidence: PMID 14770309, 14770310
   MetaNetX MNXR105556

843. MAR05528
   asparagine [cytosol] + tryptophan [extracellular] ⇌ asparagine [extracellular] + tryptophan [cytosol]
   Genes: SLC7A5 or ABCA1
   Evidence: PMID 14770309, 14770310
   MetaNetX MNXR105566

844. MAR05537
   asparagine [cytosol] + phenylalanine [extracellular] ⇌ asparagine [extracellular] + phenylalanine [cytosol]
   Genes: SLC7A5 or ABCA1
   Evidence: PMID 14770309, 14770310
   MetaNetX MNXR96058

845. MAR05545
   asparagine [cytosol] + tyrosine [extracellular] ⇌ asparagine [extracellular] + tyrosine [cytosol]
   Genes: SLC7A5
   Evidence: PMID 14770309, 14770310
   MetaNetX MNXR105576

846. MAR05558
   asparagine [cytosol] + leucine [extracellular] ⇌ asparagine [extracellular] + leucine [cytosol]
   Genes: SLC7A5
   Evidence: PMID 14770309, 14770310
   MetaNetX MNXR105589

847. MAR05563
   asparagine [cytosol] + proline [extracellular] ⇌ asparagine [extracellular] + proline [cytosol]
   Genes: SLC7A5
   Evidence: PMID 14770309, 14770310
   MetaNetX MNXR105592

848. MAR05568
   asparagine [cytosol] + valine [extracellular] ⇌ asparagine [extracellular] + valine [cytosol]
   Genes: SLC7A5
   Evidence: PMID 14770309, 14770310
   MetaNetX MNXR105597

849. MAR05569
   asparagine [cytosol] + threonine [extracellular] ⇌ asparagine [extracellular] + threonine [cytosol]
   Genes: SLC7A5
   Evidence: PMID 14770309, 14770310
   MetaNetX MNXR105598

850. MAR05570
   asparagine [cytosol] + homoserine [extracellular] ⇌ asparagine [extracellular] + homoserine [cytosol]
   Genes: SLC7A5
   Evidence: PMID 14770309, 14770310
   MetaNetX MNXR105599

851. MAR05571
   asparagine [cytosol] + isoleucine [extracellular] ⇌ asparagine [extracellular] + isoleucine [cytosol]
   Genes: SLC7A5
   Evidence: PMID 14770309, 14770310
   MetaNetX MNXR105600

852. MAR05752
   asparagine [extracellular] + glycine [cytosol] + Na+ [extracellular] → asparagine [cytosol] + glycine [extracellular] + Na+ [cytosol]
   Genes: SLC7A6
   Evidence: PMID 14770309, 14770310
   MetaNetX MNXR105759

853. MAR05597
   asparagine [cytosol] + glycine [extracellular] + Na+ [extracellular] → asparagine [extracellular] + glycine [cytosol] + Na+ [cytosol]
   Genes: SLC7A6 or SLC7A5
   Evidence: PMID 14770309, 14770310
   MetaNetX MNXR105624

854. MAR05754
   asparagine [extracellular] + glutamine [cytosol] + Na+ [extracellular] → asparagine [cytosol] + glutamine [extracellular] + Na+ [cytosol]
   Genes: SLC7A6 or SLC1A5
   Evidence: PMID 14770309, 14770310
   MetaNetX MNXR96055

855. MAR05627
   asparagine [cytosol] + glutamine [extracellular] + Na+ [extracellular] → asparagine [extracellular] + glutamine [cytosol] + Na+ [cytosol]
   Genes: SLC7A6 or SLC1A5
   Evidence: PMID 14770309, 14770310
   MetaNetX MNXR100247

856. MAR05755
   asparagine [extracellular] + Na+ [extracellular] + serine [cytosol] → asparagine [cytosol] + Na+ [cytosol] + serine [extracellular]
   Genes: SLC7A6 or SLC1A5
   Evidence: PMID 14770309, 14770310
   MetaNetX MNXR96061

857. MAR05642
   asparagine [cytosol] + Na+ [extracellular] + serine [extracellular] → asparagine [extracellular] + Na+ [cytosol] + serine [cytosol]
   Genes: SLC7A6 or SLC1A5
   Evidence: PMID 14770309, 14770310
   MetaNetX MNXR104331

858. MAR05756
   asparagine [extracellular] + methionine [cytosol] + Na+ [extracellular] → asparagine [cytosol] + methionine [extracellular] + Na+ [cytosol]
   Genes: SLC7A6
   Evidence: PMID 14770309, 14770310
   MetaNetX MNXR105760

859. MAR05657
   asparagine [cytosol] + methionine [extracellular] + Na+ [extracellular] → asparagine [extracellular] + methionine [cytosol] + Na+ [cytosol]
   Genes: SLC7A6 or SLC7A5
   Evidence: PMID 14770309, 14770310
   MetaNetX MNXR105669

860. MAR05757
   asparagine [extracellular] + Na+ [extracellular] + tryptophan [cytosol] → asparagine [cytosol] + Na+ [cytosol] + tryptophan [extracellular]
   Genes: SLC7A6
   Evidence: PMID 14770309, 14770310
   MetaNetX MNXR105761

861. MAR05672
   asparagine [cytosol] + Na+ [extracellular] + tryptophan [extracellular] → asparagine [extracellular] + Na+ [cytosol] + tryptophan [cytosol]
   Genes: SLC7A6 or SLC7A5
   Evidence: PMID 14770309, 14770310
   MetaNetX MNXR105684

862. MAR05758
   asparagine [extracellular] + Na+ [extracellular] + phenylalanine [cytosol] → asparagine [cytosol] + Na+ [cytosol] + phenylalanine [extracellular]
   Genes: SLC7A6
   Evidence: PMID 14770309, 14770310
   MetaNetX MNXR105762

863. MAR05687
   asparagine [cytosol] + Na+ [extracellular] + phenylalanine [extracellular] → asparagine [extracellular] + Na+ [cytosol] + phenylalanine [cytosol]
   Genes: SLC7A6
   Evidence: PMID 14770309, 14770310
   MetaNetX MNXR105699

864. MAR05759
   asparagine [extracellular] + Na+ [extracellular] + tyrosine [cytosol] → asparagine [cytosol] + Na+ [cytosol] + tyrosine [extracellular]
   Genes: SLC7A6
   Evidence: PMID 14770309, 14770310
   MetaNetX MNXR105763

865. MAR05702
   asparagine [cytosol] + Na+ [extracellular] + tyrosine [extracellular] → asparagine [extracellular] + Na+ [cytosol] + tyrosine [cytosol]
   Genes: SLC7A6
   Evidence: PMID 14770309, 14770310
   MetaNetX MNXR105714

866. MAR05760
   asparagine [extracellular] + cysteine [cytosol] + Na+ [extracellular] → asparagine [cytosol] + cysteine [extracellular] + Na+ [cytosol]
   Genes: SLC7A6 or SLC1A5
   Evidence: PMID 14770309, 14770310
   MetaNetX MNXR96054

867. MAR05717
   asparagine [cytosol] + cysteine [extracellular] + Na+ [extracellular] → asparagine [extracellular] + cysteine [cytosol] + Na+ [cytosol]
   Genes: SLC7A6 or SLC1A5 or SLC1A4
   Evidence: PMID 14770309, 14770310
   MetaNetX MNXR96989

868. MAR05761
   asparagine [extracellular] + leucine [cytosol] + Na+ [extracellular] → asparagine [cytosol] + leucine [extracellular] + Na+ [cytosol]
   Genes: SLC7A6
   Evidence: PMID 14770309, 14770310
   MetaNetX MNXR105764

869. MAR05732
   asparagine [cytosol] + leucine [extracellular] + Na+ [extracellular] → asparagine [extracellular] + leucine [cytosol] + Na+ [cytosol]
   Genes: SLC7A6
   Evidence: PMID 14770309, 14770310
   MetaNetX MNXR105739

870. MAR05762
   asparagine [extracellular] + Na+ [extracellular] + proline [cytosol] → asparagine [cytosol] + Na+ [cytosol] + proline [extracellular]
   Genes: SLC7A6
   Evidence: PMID 14770309, 14770310
   MetaNetX MNXR105765

871. MAR05747
   asparagine [cytosol] + Na+ [extracellular] + proline [extracellular] → asparagine [extracellular] + Na+ [cytosol] + proline [cytosol]
   Genes: SLC7A6
   Evidence: PMID 14770309, 14770310
   MetaNetX MNXR105754

872. MAR05763
   asparagine [extracellular] + Na+ [extracellular] + valine [cytosol] → asparagine [cytosol] + Na+ [cytosol] + valine [extracellular]
   Genes: SLC7A6
   Evidence: PMID 14770309, 14770310
   MetaNetX MNXR105766

873. MAR05778
   asparagine [cytosol] + Na+ [extracellular] + valine [extracellular] → asparagine [extracellular] + Na+ [cytosol] + valine [cytosol]
   Genes: SLC7A6
   Evidence: PMID 14770309, 14770310
   MetaNetX MNXR105780

874. MAR05764
   asparagine [extracellular] + Na+ [extracellular] + threonine [cytosol] → asparagine [cytosol] + Na+ [cytosol] + threonine [extracellular]
   Genes: SLC7A6 or SLC1A5
   Evidence: PMID 14770309, 14770310
   MetaNetX MNXR96062

875. MAR05793
   asparagine [cytosol] + Na+ [extracellular] + threonine [extracellular] → asparagine [extracellular] + Na+ [cytosol] + threonine [cytosol]
   Genes: SLC7A6 or SLC1A5
   Evidence: PMID 14770309, 14770310
   MetaNetX MNXR104836

876. MAR05765
   asparagine [extracellular] + homoserine [cytosol] + Na+ [extracellular] → asparagine [cytosol] + homoserine [extracellular] + Na+ [cytosol]
   Genes: SLC7A6
   Evidence: PMID 14770309, 14770310
   MetaNetX MNXR105767

877. MAR05808
   asparagine [cytosol] + homoserine [extracellular] + Na+ [extracellular] → asparagine [extracellular] + homoserine [cytosol] + Na+ [cytosol]
   Genes: SLC7A6
   Evidence: PMID 14770309, 14770310
   MetaNetX MNXR105805

878. MAR05766
   asparagine [extracellular] + isoleucine [cytosol] + Na+ [extracellular] → asparagine [cytosol] + isoleucine [extracellular] + Na+ [cytosol]
   Genes: SLC7A6
   Evidence: PMID 14770309, 14770310
   MetaNetX MNXR105768

879. MAR05823
   asparagine [cytosol] + isoleucine [extracellular] + Na+ [extracellular] → asparagine [extracellular] + isoleucine [cytosol] + Na+ [cytosol]
   Genes: SLC7A6
   Evidence: PMID 14770309, 14770310
   MetaNetX MNXR105820

880. MAR05882
   asparagine [extracellular] + lysine [cytosol] + Na+ [extracellular] → asparagine [cytosol] + lysine [extracellular] + Na+ [cytosol]
   Genes: SLC7A6
   Evidence: PMID 14770309, 14770310
   MetaNetX MNXR105878

881. MAR05918
   asparagine [cytosol] + lysine [extracellular] → asparagine [extracellular] + lysine [cytosol]
   Genes: SLC7A9 and SLC7A6 and SLC3A1
   Evidence: PMID 14770309, 14770310
   MetaNetX MNXR105914

882. MAR05884
   asparagine [extracellular] + Na+ [extracellular] + ornithine [cytosol] → asparagine [cytosol] + Na+ [cytosol] + ornithine [extracellular]
   Genes: SLC7A6
   Evidence: PMID 14770309, 14770310
   MetaNetX MNXR105880

883. MAR05950
   asparagine [cytosol] + ornithine [extracellular] → asparagine [extracellular] + ornithine [cytosol]
   Genes: SLC7A9 and SLC7A6 and SLC3A1
   Evidence: PMID 14770309, 14770310
   MetaNetX MNXR105944

884. MAR05885
   asparagine [extracellular] + histidine [cytosol] + Na+ [extracellular] → asparagine [cytosol] + histidine [extracellular] + Na+ [cytosol]
   Genes: SLC7A6
   Evidence: PMID 14770309, 14770310
   MetaNetX MNXR105881

885. MAR05966
   asparagine [cytosol] + histidine [extracellular] → asparagine [extracellular] + histidine [cytosol]
   Genes: SLC7A9 and SLC7A6 and SLC3A1
   Evidence: PMID 14770309, 14770310
   MetaNetX MNXR105960

886. MAR05886
   asparagine [extracellular] + citrulline [cytosol] + Na+ [extracellular] → asparagine [cytosol] + citrulline [extracellular] + Na+ [cytosol]
   Genes: SLC7A6
   Evidence: PMID 14770309, 14770310
   MetaNetX MNXR105882

887. MAR05982
   asparagine [cytosol] + citrulline [extracellular] → asparagine [extracellular] + citrulline [cytosol]
   Genes: SLC7A9 and SLC7A6 and SLC3A1
   Evidence: PMID 14770309, 14770310
   MetaNetX MNXR105976

888. MAR06382
   asparagine [extracellular] + H+ [cytosol] + Na+ [extracellular] → asparagine [cytosol] + H+ [extracellular] + Na+ [cytosol]
   Genes: SLC38A5 or SLC38A1 or SLC38A2 or SLC38A4
   Evidence: PMID 12845534
   MetaNetX MNXR96057

889. MAR05096
   asparagine [cytosol] → asparagine [mitochondria]
   Evidence: PMID 11452978
   MetaNetX MNXR96069

890. Transport of L-Asparagine by Atb0 Transporter (MAR06865)
   asparagine [extracellular] + chloride [extracellular] + 2 Na+ [extracellular] → asparagine [cytosol] + chloride [cytosol] + 2 Na+ [cytosol]
   Genes: SLC6A14
   Evidence: PMID 18195088
   MetaNetX MNXR96053

891. Asparagine Transport by B0At3 (MAR09872)
   asparagine [extracellular] + chloride [extracellular] + Na+ [extracellular] → asparagine [cytosol] + chloride [cytosol] + Na+ [cytosol]
   Genes: CLTRN and SLC6A18

892. MAR04849
   citrulline [cytosol] ⇌ citrulline [extracellular]
   Genes: SLC7A2
   Evidence: PMID 14770310, 11004451, 15465786, 16082501, 17466261, 7718542, 10049700, 10072483, 10391915, 10574970, 11311135, 11389679, 11557028, 11564694, 11742812, 11827462, 12117417, 12824232, 14574404, 7690540, 9751058, 9759917, 12883891, 16288981, 1904693, 4424190, 6432599, 9868191
   MetaNetX MNXR96735

893. MAR04995
   citrulline [extracellular] + H+ [extracellular] + ornithine [cytosol] → citrulline [cytosol] + H+ [cytosol] + ornithine [extracellular]
   Evidence: PMID 14770309, 14770310
   MetaNetX MNXR105405

894. MAR05581
   citrulline [cytosol] + lysine [extracellular] ⇌ citrulline [extracellular] + lysine [cytosol]
   Genes: SLC7A6 or SLC7A5
   Evidence: PMID 14770309, 14770310
   MetaNetX MNXR105609

895. MAR05586
   citrulline [cytosol] + histidine [extracellular] ⇌ citrulline [extracellular] + histidine [cytosol]
   Genes: SLC7A6 or SLC7A5
   Evidence: PMID 14770309, 14770310
   MetaNetX MNXR105613

896. MAR05971
   citrulline [extracellular] + glycine [cytosol] → citrulline [cytosol] + glycine [extracellular]
   Genes: SLC7A9 and SLC7A6 and SLC3A1
   Evidence: PMID 14770309, 14770310
   MetaNetX MNXR105965

897. MAR05831
   citrulline [cytosol] + glycine [extracellular] + Na+ [extracellular] → citrulline [extracellular] + glycine [cytosol] + Na+ [cytosol]
   Genes: SLC7A6
   Evidence: PMID 14770309, 14770310
   MetaNetX MNXR105828

898. MAR05973
   citrulline [extracellular] + glutamine [cytosol] → citrulline [cytosol] + glutamine [extracellular]
   Genes: SLC7A9 and SLC7A6 and SLC3A1
   Evidence: PMID 14770309, 14770310
   MetaNetX MNXR105967

899. MAR05841
   citrulline [cytosol] + glutamine [extracellular] + Na+ [extracellular] → citrulline [extracellular] + glutamine [cytosol] + Na+ [cytosol]
   Genes: SLC7A6
   Evidence: PMID 14770309, 14770310
   MetaNetX MNXR105838

900. MAR05974
   citrulline [extracellular] + serine [cytosol] → citrulline [cytosol] + serine [extracellular]
   Genes: SLC7A9 and SLC7A6 and SLC3A1
   Evidence: PMID 14770309, 14770310
   MetaNetX MNXR105968

901. MAR05846
   citrulline [cytosol] + Na+ [extracellular] + serine [extracellular] → citrulline [extracellular] + Na+ [cytosol] + serine [cytosol]
   Genes: SLC7A6
   Evidence: PMID 14770309, 14770310
   MetaNetX MNXR105842

902. MAR05975
   citrulline [extracellular] + methionine [cytosol] → citrulline [cytosol] + methionine [extracellular]
   Genes: SLC7A9 and SLC7A6 and SLC3A1
   Evidence: PMID 14770309, 14770310
   MetaNetX MNXR105969

903. MAR05851
   citrulline [cytosol] + methionine [extracellular] + Na+ [extracellular] → citrulline [extracellular] + methionine [cytosol] + Na+ [cytosol]
   Genes: SLC7A6
   Evidence: PMID 14770309, 14770310
   MetaNetX MNXR105847

904. MAR05976
   citrulline [extracellular] + tryptophan [cytosol] → citrulline [cytosol] + tryptophan [extracellular]
   Genes: SLC7A9 and SLC7A6 and SLC3A1
   Evidence: PMID 14770309, 14770310
   MetaNetX MNXR105970

905. MAR05856
   citrulline [cytosol] + Na+ [extracellular] + tryptophan [extracellular] → citrulline [extracellular] + Na+ [cytosol] + tryptophan [cytosol]
   Genes: SLC7A6
   Evidence: PMID 14770309, 14770310
   MetaNetX MNXR105852

906. MAR05977
   citrulline [extracellular] + phenylalanine [cytosol] → citrulline [cytosol] + phenylalanine [extracellular]
   Genes: SLC7A9 and SLC7A6 and SLC3A1
   Evidence: PMID 14770309, 14770310
   MetaNetX MNXR105971

907. MAR05861
   citrulline [cytosol] + Na+ [extracellular] + phenylalanine [extracellular] → citrulline [extracellular] + Na+ [cytosol] + phenylalanine [cytosol]
   Genes: SLC7A6
   Evidence: PMID 14770309, 14770310
   MetaNetX MNXR105857

908. MAR05978
   citrulline [extracellular] + tyrosine [cytosol] → citrulline [cytosol] + tyrosine [extracellular]
   Genes: SLC7A9 and SLC7A6 and SLC3A1
   Evidence: PMID 14770309, 14770310
   MetaNetX MNXR105972

909. MAR05866
   citrulline [cytosol] + Na+ [extracellular] + tyrosine [extracellular] → citrulline [extracellular] + Na+ [cytosol] + tyrosine [cytosol]
   Genes: SLC7A6
   Evidence: PMID 14770309, 14770310
   MetaNetX MNXR105862

910. MAR05979
   citrulline [extracellular] + cysteine [cytosol] → citrulline [cytosol] + cysteine [extracellular]
   Genes: SLC7A9 and SLC7A6 and SLC3A1
   Evidence: PMID 14770309, 14770310
   MetaNetX MNXR105973

911. MAR05871
   citrulline [cytosol] + cysteine [extracellular] + Na+ [extracellular] → citrulline [extracellular] + cysteine [cytosol] + Na+ [cytosol]
   Genes: SLC7A6
   Evidence: PMID 14770309, 14770310
   MetaNetX MNXR105867

912. MAR05980
   citrulline [extracellular] + leucine [cytosol] → citrulline [cytosol] + leucine [extracellular]
   Genes: SLC7A9 and SLC7A6 and SLC3A1
   Evidence: PMID 14770309, 14770310
   MetaNetX MNXR105974

913. MAR05876
   citrulline [cytosol] + leucine [extracellular] + Na+ [extracellular] → citrulline [extracellular] + leucine [cytosol] + Na+ [cytosol]
   Genes: SLC7A6
   Evidence: PMID 14770309, 14770310
   MetaNetX MNXR105872

914. MAR05981
   citrulline [extracellular] + proline [cytosol] → citrulline [cytosol] + proline [extracellular]
   Genes: SLC7A9 and SLC7A6 and SLC3A1
   Evidence: PMID 14770309, 14770310
   MetaNetX MNXR105975

915. MAR05881
   citrulline [cytosol] + Na+ [extracellular] + proline [extracellular] → citrulline [extracellular] + Na+ [cytosol] + proline [cytosol]
   Genes: SLC7A6
   Evidence: PMID 14770309, 14770310
   MetaNetX MNXR105877

916. MAR05983
   citrulline [extracellular] + valine [cytosol] → citrulline [cytosol] + valine [extracellular]
   Genes: SLC7A9 and SLC7A6 and SLC3A1
   Evidence: PMID 14770309, 14770310
   MetaNetX MNXR105977

917. MAR05891
   citrulline [cytosol] + Na+ [extracellular] + valine [extracellular] → citrulline [extracellular] + Na+ [cytosol] + valine [cytosol]
   Genes: SLC7A6
   Evidence: PMID 14770309, 14770310
   MetaNetX MNXR105887

918. MAR05984
   citrulline [extracellular] + threonine [cytosol] → citrulline [cytosol] + threonine [extracellular]
   Genes: SLC7A9 and SLC7A6 and SLC3A1
   Evidence: PMID 14770309, 14770310
   MetaNetX MNXR105978

919. MAR05896
   citrulline [cytosol] + Na+ [extracellular] + threonine [extracellular] → citrulline [extracellular] + Na+ [cytosol] + threonine [cytosol]
   Genes: SLC7A6
   Evidence: PMID 14770309, 14770310
   MetaNetX MNXR105892

920. MAR05985
   citrulline [extracellular] + homoserine [cytosol] → citrulline [cytosol] + homoserine [extracellular]
   Genes: SLC7A9 and SLC7A6 and SLC3A1
   Evidence: PMID 14770309, 14770310
   MetaNetX MNXR105979

921. MAR05901
   citrulline [cytosol] + homoserine [extracellular] + Na+ [extracellular] → citrulline [extracellular] + homoserine [cytosol] + Na+ [cytosol]
   Genes: SLC7A6
   Evidence: PMID 14770309, 14770310
   MetaNetX MNXR105897

922. MAR05986
   citrulline [extracellular] + isoleucine [cytosol] → citrulline [cytosol] + isoleucine [extracellular]
   Genes: SLC7A9 and SLC7A6 and SLC3A1
   Evidence: PMID 14770309, 14770310
   MetaNetX MNXR105980

923. MAR05906
   citrulline [cytosol] + isoleucine [extracellular] + Na+ [extracellular] → citrulline [extracellular] + isoleucine [cytosol] + Na+ [cytosol]
   Genes: SLC7A6
   Evidence: PMID 14770309, 14770310
   MetaNetX MNXR105902

924. Amino Acid-Polyamine-Organocation (Apc) Tcdb:2.A.3.8.15 (MAR02226)
   citrulline [cytosol] + ornithine [extracellular] ⇌ citrulline [extracellular] + ornithine [cytosol]
   Genes: SLC7A9
   Evidence: PMID 14770309, 14770310
   MetaNetX MNXR105405

925. MAR05579
   lysine [cytosol] + ornithine [extracellular] ⇌ lysine [extracellular] + ornithine [cytosol]
   Genes: SLC7A6 or SLC7A5
   Evidence: PMID 14770309, 14770310
   MetaNetX MNXR105607

926. MAR05071
   lysine [extracellular] → lysine [cytosol]
   Genes: SLC7A2 or SLC38A4 or SLC7A1 or SLC7A3
   Evidence: PMID 17466261, 7718542, 10049700, 10072483, 10391915, 10574970, 11004451, 11311135, 11389679, 11557028, 11564694, 11742812, 11827462, 12117417, 12824232, 14574404, 14770310, 7690540, 9751058, 9759917, 12883891, 16288981, 1904693, 4424190, 6432599, 9868191, 15465786, 16082501
   MetaNetX MNXR101269

927. MAR05580
   histidine [cytosol] + lysine [extracellular] ⇌ histidine [extracellular] + lysine [cytosol]
   Genes: SLC7A6 or SLC7A5
   Evidence: PMID 14770309, 14770310
   MetaNetX MNXR105608

928. MAR05070
   histidine [cytosol] ⇌ histidine [extracellular]
   Genes: (SLC7A8 and SLC3A2) or SLC7A2 or SLC7A5 or SLC36A1 or SLC7A1 or SLC43A1 or SLC7A7 or SLC7A3 or SLC43A2
   Evidence: PMID 14770310, 11004451, 15465786, 16082501, 17466261, 7718542, 10049700, 10072483, 10391915, 10574970, 11311135, 11389679, 11557028, 11564694, 11742812, 11827462, 12117417, 12824232, 14574404, 7690540, 9751058, 9759917, 12883891, 16288981, 1904693, 4424190, 6432599, 9868191
   MetaNetX MNXR100649

929. MAR05333
   histidine [extracellular] + Na+ [extracellular] → histidine [cytosol] + Na+ [cytosol]
   Genes: SLC38A2 or SLC38A4
   Evidence: PMID 10823827, 12845534
   MetaNetX MNXR100646

930. MAR05585
   histidine [cytosol] + ornithine [extracellular] ⇌ histidine [extracellular] + ornithine [cytosol]
   Genes: SLC7A6 or SLC7A5
   Evidence: PMID 14770309, 14770310
   MetaNetX MNXR105612

931. MAR05335
   H+ [cytosol] + histidine [extracellular] + 2 Na+ [extracellular] → H+ [extracellular] + histidine [cytosol] + 2 Na+ [cytosol]
   Genes: SLC38A3
   MetaNetX MNXR100648

932. MAR05830
   glycine [extracellular] + histidine [cytosol] + Na+ [extracellular] → glycine [cytosol] + histidine [extracellular] + Na+ [cytosol]
   Genes: SLC7A6
   Evidence: PMID 14770309, 14770310
   MetaNetX MNXR105827

933. MAR05460
   glycine [cytosol] + serine [extracellular] ⇌ glycine [extracellular] + serine [cytosol]
   Genes: SLC7A5 or SLC7A10 or SLC3A2
   Evidence: PMID 14770309, 14770310
   MetaNetX MNXR104342

934. MAR05320
   glycine [extracellular] + Na+ [extracellular] → glycine [cytosol] + Na+ [cytosol]
   Genes: SLC38A1 or SLC38A2 or SLC38A4 or SLC6A19
   Evidence: PMID 12845534, 10823827, 11452978, 15632147
   MetaNetX MNXR100351

935. MAR05462
   glycine [cytosol] + tryptophan [extracellular] ⇌ glycine [extracellular] + tryptophan [cytosol]
   Genes: SLC7A5
   Evidence: PMID 14770309, 14770310
   MetaNetX MNXR105507

936. MAR05463
   glycine [cytosol] + phenylalanine [extracellular] ⇌ glycine [extracellular] + phenylalanine [cytosol]
   Genes: SLC7A5
   Evidence: PMID 14770309, 14770310
   MetaNetX MNXR105508

937. MAR05464
   glycine [cytosol] + tyrosine [extracellular] ⇌ glycine [extracellular] + tyrosine [cytosol]
   Genes: SLC7A5
   Evidence: PMID 14770309, 14770310
   MetaNetX MNXR105509

938. MAR05466
   glycine [cytosol] + leucine [extracellular] ⇌ glycine [extracellular] + leucine [cytosol]
   Genes: SLC7A5
   Evidence: PMID 14770309, 14770310
   MetaNetX MNXR105510

939. MAR05467
   glycine [cytosol] + proline [extracellular] ⇌ glycine [extracellular] + proline [cytosol]
   Genes: SLC7A5
   Evidence: PMID 14770309, 14770310
   MetaNetX MNXR105511

940. MAR05469
   glycine [cytosol] + valine [extracellular] ⇌ glycine [extracellular] + valine [cytosol]
   Genes: SLC7A5
   Evidence: PMID 14770309, 14770310
   MetaNetX MNXR105513

941. MAR05470
   glycine [cytosol] + threonine [extracellular] ⇌ glycine [extracellular] + threonine [cytosol]
   Genes: SLC7A5 or SLC7A10 or SLC3A2
   Evidence: PMID 14770309, 14770310
   MetaNetX MNXR104841

942. MAR05471
   glycine [cytosol] + homoserine [extracellular] ⇌ glycine [extracellular] + homoserine [cytosol]
   Genes: SLC7A5
   Evidence: PMID 14770309, 14770310
   MetaNetX MNXR105514

943. MAR05472
   glycine [cytosol] + isoleucine [extracellular] ⇌ glycine [extracellular] + isoleucine [cytosol]
   Genes: SLC7A5
   Evidence: PMID 14770309, 14770310
   MetaNetX MNXR105515

944. MAR05588
   glutamine [cytosol] + glycine [extracellular] + Na+ [extracellular] → glutamine [extracellular] + glycine [cytosol] + Na+ [cytosol]
   Genes: SLC7A6 or SLC7A5
   Evidence: PMID 14770309, 14770310
   MetaNetX MNXR105615

945. MAR05493
   glutamine [cytosol] + leucine [extracellular] ⇌ glutamine [extracellular] + leucine [cytosol]
   Genes: SLC7A5
   Evidence: PMID 14770309, 14770310
   MetaNetX MNXR105533

946. MAR05494
   glutamine [cytosol] + proline [extracellular] ⇌ glutamine [extracellular] + proline [cytosol]
   Genes: SLC7A5
   Evidence: PMID 14770309, 14770310
   MetaNetX MNXR105534

947. MAR05496
   glutamine [cytosol] + valine [extracellular] ⇌ glutamine [extracellular] + valine [cytosol]
   Genes: SLC7A5
   Evidence: PMID 14770309, 14770310
   MetaNetX MNXR105536

948. MAR05497
   glutamine [cytosol] + threonine [extracellular] ⇌ glutamine [extracellular] + threonine [cytosol]
   Genes: SLC7A5 or SLC7A10 or SLC3A2
   Evidence: PMID 14770309, 14770310
   MetaNetX MNXR104840

949. MAR05498
   glutamine [cytosol] + homoserine [extracellular] ⇌ glutamine [extracellular] + homoserine [cytosol]
   Genes: SLC7A5
   Evidence: PMID 14770309, 14770310
   MetaNetX MNXR105537

950. MAR05499
   glutamine [cytosol] + isoleucine [extracellular] ⇌ glutamine [extracellular] + isoleucine [cytosol]
   Genes: SLC7A5
   Evidence: PMID 14770309, 14770310
   MetaNetX MNXR105538

951. MAR05617
   glutamine [extracellular] + glycine [cytosol] + Na+ [extracellular] → glutamine [cytosol] + glycine [extracellular] + Na+ [cytosol]
   Genes: SLC7A6 or SLC7A5
   Evidence: PMID 14770309, 14770310
   MetaNetX MNXR105639

952. MAR05634
   glutamine [cytosol] + Na+ [extracellular] + serine [extracellular] → glutamine [extracellular] + Na+ [cytosol] + serine [cytosol]
   Genes: SLC7A6 or SLC1A5
   Evidence: PMID 14770309, 14770310
   MetaNetX MNXR104340

953. MAR05619
   glutamine [extracellular] + Na+ [extracellular] + serine [cytosol] → glutamine [cytosol] + Na+ [cytosol] + serine [extracellular]
   Genes: SLC7A6 or SLC1A5
   Evidence: PMID 14770309, 14770310
   MetaNetX MNXR100251

954. MAR05649
   glutamine [cytosol] + methionine [extracellular] + Na+ [extracellular] → glutamine [extracellular] + methionine [cytosol] + Na+ [cytosol]
   Genes: SLC7A6 or SLC7A5
   Evidence: PMID 14770309, 14770310
   MetaNetX MNXR105661

955. MAR05620
   glutamine [extracellular] + methionine [cytosol] + Na+ [extracellular] → glutamine [cytosol] + methionine [extracellular] + Na+ [cytosol]
   Genes: SLC7A6 or SLC7A5
   Evidence: PMID 14770309, 14770310
   MetaNetX MNXR105640

956. MAR05664
   glutamine [cytosol] + Na+ [extracellular] + tryptophan [extracellular] → glutamine [extracellular] + Na+ [cytosol] + tryptophan [cytosol]
   Genes: SLC7A6 or SLC7A5
   Evidence: PMID 14770309, 14770310
   MetaNetX MNXR105676